One subsystem of AGORA2 Escherichia coli O104 H4 str H112180280, a genome-scale metabolic model of Escherichia coli O104 H4 str H112180280, version 2.01: 3 reactions and 2 genes.

- 3-Hydroxy-OPC4-CoA + NAD+ <=> 3-Oxo-OPC4-CoA + H+ + NADH in the cytosol. 3-Hydroxy-OPC4-CoA :NAD+ Oxidoreductase, encoded by GQU_RS0224050 or GQU_RS0215520.
- 3-Hydroxy-OPC6-CoA + NAD+ <=> 3-Oxo-OPC6-CoA + H+ + NADH in the cytosol. 3-Hydroxy-OPC6-CoA:NAD+ Oxidoreductase, encoded by GQU_RS0224050 or GQU_RS0215520.
- 3-Hydroxy-OPC8-CoA + NAD+ <=> 3-Oxo-OPC8-CoA + H+ + NADH in the cytosol. 3-Hydroxy-OPC8-CoA:NAD+ Oxidoreductase, encoded by GQU_RS0215520 or GQU_RS0224050.

Subsystem: Fatty acid biosynthesis